lane122s000601_bin.7.o (franciscozorrilla/soil_auxo): Valine, leucine and isoleucine degradation
Organism: an organism or community that the file does not name
7 reactions and 4 genes.
The model file names no subsystems; reactions are grouped by the subsystem or pathway that their identifiers have in BiGG, VMH, KEGG or MetaCyc, so a group may be only a fragment of its pathway.

1. 2 Methylprop 2 enoyl CoA  2 Methylbut 2 enoyl CoA (ECOAH9ir), EC 4.2.1.17
   Trans-2-Methylbut-2-enoyl-CoA + H2O -> (S)-3-Hydroxy-2-methylbutyryl-CoA  (cytosol)
   Genes: k141_222519_flag_1_multi_2_0000_len_1522_2

2. 3 hydroxyacyl CoA dehydrogenase  2 Methylacetoacetyl CoA (HACD9), EC 1.1.1.178, 1.1.1.35
   (S)-3-Hydroxy-2-methylbutyryl-CoA + NAD+ <-> 2-Methyl-3-acetoacetyl-CoA + H+ + NADH  (cytosol)

3. 2-Methylacetyl-CoA thiolase (MACCOAT), EC 2.3.1.16, 2.3.1.9
   2-Methyl-3-acetoacetyl-CoA + CoA -> Acetyl-CoA + Propanoyl-CoA  (cytosol)

4. 2-oxoisovalerate dehydrogenase (acylating; 4-methyl-2-oxopentaoate) (OIVD1r), EC 1.2.1.25
   4-Methyl-2-oxopentanoate + CoA + NAD+ <-> CO2 + Isovaleryl-CoA + NADH  (cytosol)
   Genes: k141_162972_flag_1_multi_2_0000_len_2790_2 or (k141_162972_flag_1_multi_2_0000_len_2790_2 and k141_633228_flag_1_multi_2_0000_len_1863_2) or (k141_162972_flag_1_multi_2_0000_len_2790_3 and k141_633228_flag_1_multi_2_0000_len_1863_2)

5. 2-oxoisovalerate dehydrogenase (acylating; 3-methyl-2-oxobutanoate) (OIVD2), EC 1.2.1.25
   3-Methyl-2-oxobutanoate + CoA + NAD+ -> CO2 + Isobutyryl-CoA + NADH  (cytosol)
   Genes: k141_162972_flag_1_multi_2_0000_len_2790_2 or (k141_162972_flag_1_multi_2_0000_len_2790_2 and k141_633228_flag_1_multi_2_0000_len_1863_2) or (k141_162972_flag_1_multi_2_0000_len_2790_3 and k141_633228_flag_1_multi_2_0000_len_1863_2)

6. R02661 (FADE233)
   FAD + Isobutyryl-CoA <-> 2-Methylprop-2-enoyl-CoA + FADH2  (cytosol)

7. 2-oxoisovalerate dehydrogenase (acylating; 3-methyl-2-oxopentanoate) (OIVD3), EC 1.2.1.25
   (S)-3-Methyl-2-oxopentanoate + CoA + NAD+ -> 2-Methylbutanoyl-CoA + CO2 + NADH  (cytosol)
   Genes: k141_162972_flag_1_multi_2_0000_len_2790_2 or (k141_162972_flag_1_multi_2_0000_len_2790_2 and k141_633228_flag_1_multi_2_0000_len_1863_2) or (k141_162972_flag_1_multi_2_0000_len_2790_3 and k141_633228_flag_1_multi_2_0000_len_1863_2)

Genes: k141_222519_flag_1_multi_2_0000_len_1522_2, k141_162972_flag_1_multi_2_0000_len_2790_2, k141_633228_flag_1_multi_2_0000_len_1863_2, k141_162972_flag_1_multi_2_0000_len_2790_3